# De Novo Triacylglycerol Biosynthesis TG(i-20:0/i-17:0/a-13:0) (PW149602)

Organism: Mus musculus
Category: Metabolic
Propagated by homology from PW041421

## Summary
A triglyceride (TG, triacylglycerol, TAG, or triacylglyceride) is an ester derived from glycerol and three fatty acids. Triglycerides are the main constituents of body fat in humans and other animals, as well as vegetable fat. They are also present in the blood to enable the bidirectional transference of adipose fat and blood glucose from the liver, and are a major component of human skin oils. (Wikipedia) De novo biosynthesis of triglycerides is also known as the phosphatidic acid pathway, and it is mainly associated with the liver and adipose tissue. All membrane-localized enzymes are coloured dark green in the image. First, dihydroxyacetone phosphate (or glycerone phosphate) from glycolysis is used by the cytosolic enzyme glycerol-3-phosphate dehydrogenase [NAD(+)] to synthesize sn-glycerol 3-phosphate. Second, the mitochondrial outer membrane enzyme glycerol-3-phosphate acyltransferase esterifies an acyl-group to the sn-1 position of sn-glycerol 3-phosphate to form 1-acyl-sn-glycerol 3-phosphate (lysophosphatidic acid or LPA). The next three steps are localized to the endoplasmic reticulum membrane. The enzyme 1-acyl-sn-glycerol-3-phosphate acyltransferase converts LPA into phosphatidic acid (1,2-diacyl-sn-glycerol 3-phosphate) by esterifying an acyl-group to the sn-2 position of the glycerol backbone. Next, magnesium-dependent phosphatidate phosphatase catalyzes the conversion of phosphatidic acid into diacylglycerol. Last, the enzyme diacylglycerol O-acyltransferase synthesizes triacylglycerol from diacylglycerol and a fatty acyl-CoA.

## Proteins
Glycerol-3-phosphate dehydrogenase [NAD(+)], cytoplasmic (Gpd1, P13707)

## Metabolites
Anteisotridecanoyl-CoA; Coenzyme A; DG(i-20:0/i-17:0/0:0); Dihydroxyacetone phosphate; Glycerol 3-phosphate; Hydrogen Ion; Isoeicosanoyl-CoA; Isoheptadecanoyl-CoA; LysoPA(i-20:0/0:0); NAD; NADH; PA(i-20:0/i-17:0); Phosphate; TG(i-20:0/i-17:0/a-13:0); Water

## Reactions among these elements
1. Dihydroxyacetone phosphate + NADH => Glycerol 3-phosphate + NAD; catalyst: Glycerol-3-phosphate dehydrogenase [NAD(+)], cytoplasmic (Gpd1)
2. Isoeicosanoyl-CoA + Glycerol 3-phosphate => Coenzyme A + LysoPA(i-20:0/0:0); catalyst: Glycerol-3-phosphate acyltransferase (Gpam)
3. LysoPA(i-20:0/0:0) + Isoheptadecanoyl-CoA => Coenzyme A + PA(i-20:0/i-17:0); catalyst: 1-Acyl-sn-glycerol-3-phosphate acyltransferase (Agpat2)
4. PA(i-20:0/i-17:0) + Water => DG(i-20:0/i-17:0/0:0) + Phosphate; catalyst: Phosphatidate phosphatase (Lpin1)
5. DG(i-20:0/i-17:0/0:0) + Anteisotridecanoyl-CoA => TG(i-20:0/i-17:0/a-13:0) + Coenzyme A; catalyst: Diacylglycerol O-acyltransferase